Reactions with no subsystem in Bacteroidales bacterium CIM:MAG 858 (metagenomic species pangenome msp_0593) (part 3 of 3)
Subsystem of Gut microbiome atlas model msp_0593, a genome-scale metabolic model of Bacteroidales bacterium CIM:MAG 858 (metagenomic species pangenome msp_0593). It holds 545 reactions.

348. murein D,D-endopeptidase (murein5px4p) (periplasm)
   H2O + two disacharide linked murein units, pentapeptide crosslinked tetrapeptide (A2pm->D-ala) (middle of chain) <-> two linked disacharide pentapeptide and tetrapeptide murein units (uncrosslinked, middle of chain)  (cytosol)

349. 5'-ribonucleotide phosphohydrolase, EC 3.1.3.5
   H2O + 5'-Ribonucleotide -> Phosphate + H+ + Ribonucleoside  (cytosol)

350. D-glucitol:NADP+ oxidoreductase, EC 1.1.1.289
   NADPH + H+ + L-Sorbose -> NADP + Sorbitol  (cytosol)

351. FACOAL140(ISO), EC 6.2.1.3
   ATP + CoA + H+ + fa1 -> PPi + AMP + fa1coa  (cytosol)

352. FACOAL150(anteiso), EC 6.2.1.3
   ATP + CoA + H+ + fa4 -> PPi + AMP + fa4coa  (cytosol)

353. FACOAL150(ISO), EC 6.2.1.3
   ATP + CoA + H+ + fa3 -> PPi + AMP + fa3coa  (cytosol)

354. FACOAL160(ISO), EC 6.2.1.3
   ATP + CoA + H+ + fa6 -> PPi + AMP + fa6coa  (cytosol)

355. FACOAL170(anteiso), EC 6.2.1.3
   ATP + CoA + H+ + fa12 -> PPi + AMP + fa12coa  (cytosol)

356. FACOAL170(ISO), EC 6.2.1.3
   ATP + CoA + H+ + fa11 -> PPi + AMP + fa11coa  (cytosol)

357. Chloride:hydrogen-peroxide oxidoreductase, EC 1.11.1.10
   H2O2 + 2 Cl- + 2 RH <-> 2 H2O + 2 RCl  (cytosol)

358. rxn05778, EC 1.4.1.1, 1.4.1.2, 1.4.1.3, 1.4.1.4, 1.4.1.5, 1.4.1.7, 1.4.1.8, 1.4.1.9, 1.4.1.10, 1.4.1.12, 1.4.1.15, 1.4.1.19, 1.4.1.20
   NADH + NH3 + 2-Oxo acid -> H2O + NAD + alpha-Amino acid  (cytosol)

359. rxn05779, EC 1.4.1.1, 1.4.1.2, 1.4.1.3, 1.4.1.4, 1.4.1.5, 1.4.1.7, 1.4.1.8, 1.4.1.9, 1.4.1.10, 1.4.1.12, 1.4.1.15, 1.4.1.19, 1.4.1.20
   NADPH + NH3 + 2-Oxo acid -> H2O + NADP + alpha-Amino acid  (cytosol)

360. 3-Acylpyruvate acylhydrolase, EC 3.7.1.5
   H2O + 3-Acylpyruvate -> Pyruvate + Carboxylic acid + H+  (cytosol)

361. Secondary_alcohol:NAD+ oxidoreductase, EC 1.1.1.1
   NADH + H+ + Ketone -> NAD + Secondary alcohol  (cytosol)

362. Orthophosphoric-monoester phosphohydrolase (alkaline optimum), EC 3.1.3.1, 3.1.3.2
   H2O + Phosphate monoester -> Phosphate + Alcohol + H+  (cytosol)

363. Dethiobiotin:sulfur sulfurtransferase, EC 2.8.1.6
   2 S-Adenosyl-L-methionine + S + Dethiobiotin -> 2 L-Methionine + BIOT + 2 5'-Deoxyadenosine  (cytosol)

364. L-Histidinal:NAD+ oxidoreductase, EC 1.1.1.23
   2 NADH + H+ + L-Histidine -> H2O + 2 NAD + L-Histidinal  (cytosol)

365. 2-Lysophosphatidylcholine acylhydrolase, EC 3.1.1.5
   2 H2O + Lecithin -> 2 Carboxylic acid + 2 H+ + Glycerophosphocholine  (cytosol)

366. Phosphatidylcholine 2-acylhydrolase, EC 3.1.1.4
   H2O + Lecithin -> Carboxylic acid + H+ + 2-Lysolecithin  (cytosol)

367. Phosphatidylcholine 1-acylhydrolase, EC 3.1.1.32
   H2O + Lecithin -> Carboxylic acid + H+ + 3-Lysolecithin  (cytosol)

368. 2-Acyl-sn-glycero-3-phosphocholine acylhydrolase, EC 3.1.1.5
   H2O + 3-Lysolecithin -> Carboxylic acid + H+ + Glycerophosphocholine  (cytosol)

369. acyl-[acyl-carrier-protein]:NAD+ oxidoreductase, EC 1.3.1.9
   NADH + H+ + trans-2,3-Dehydroacyl-[acyl-carrier protein] -> NAD + Acyl-[acyl-carrier protein]  (cytosol)

370. Acyl-[acyl-carrier protein]:NADP+ oxidoreductase (A-specific), EC 1.3.1.10, 1.3.1.39
   NADPH + H+ + trans-2,3-Dehydroacyl-[acyl-carrier protein] -> NADP + Acyl-[acyl-carrier protein]  (cytosol)

371. NADH:ubiquinone oxidoreductase, EC 1.6.5.3
   NADH + H+ + Q -> NAD + QH2  (cytosol)

372. ATP:protein-L-histidine N(pi)-phosphotransferase, EC 2.7.13.1
   ADP + H+ + Protein N-pros-phosphohistidine -> ATP + Protein histidine  (cytosol)

373. UDP-N-acetyl-D-glucosamine:phosphatidylinositol, EC 2.4.1.198
   UDP-N-acetylglucosamine + 1-Phosphatidyl-myo-inositol <-> UDP + N-Acetyl-D-glucosaminylphosphatidylinositol  (cytosol)

374. UDPgalactose:beta-D-galactosyl-1,4-N-acetyl-D-glucosaminide, EC 2.4.1.87
   UDP-galactose + beta-D-Galactosyl-1,4-N-acetyl-D-glucosaminyl-R <-> UDP + alpha-D-Galactosyl-1,3-beta-D-galactosyl-1,4-N-acetyl-D- glucosaminyl-R  (cytosol)

375. rxn06285, EC 2.1.1.72
   S-Adenosyl-L-methionine + DNA adenine -> S-Adenosyl-homocysteine + H+ + DNA 6-methylaminopurine  (cytosol)

376. tRNA-uridine uracilmutase, EC 5.4.99.12
   tRNA uridine -> tRNA pseudouridine  (cytosol)

377. Plasmenylcholine 2-acylhydrolase, EC 3.1.1.4
   H2O + Plasmenylcholine -> H+ + 1-Alkenylglycerophosphocholine + Alkanate  (cytosol)

378. 1-(1-Alkenyl)-sn-glycero-3-phosphocholine acylhydrolase, EC 3.1.1.5
   H2O + 1-Alkenylglycerophosphocholine -> H+ + Glycerophosphocholine + Alkenate  (cytosol)

379. alpha-L-fucoside fucohydrolase, EC 3.2.1.51
   H2O + alpha-L-Fucoside -> Alcohol + L-Fucose  (cytosol)

380. (3R)-3-Hydroxyacyl-CoA hydro-lyase, EC 4.2.1.17
   (R)-3-Hydroxyacyl-CoA <-> H2O + cis-2,3-Dehydroacyl-CoA  (cytosol)

381. rxn06394, EC 3.2.1.18
   H2O + GM3 -> Neu5Ac + LacCer  (cytosol)

382. tRNA-guanine:queuine tRNA-ribosyltransferase, EC 2.4.2.29
   Base Q + tRNA guanine -> H+ + Guanine + tRNA queuine  (cytosol)

383. Monocarboxylic acid amide amidohydrolase, EC 3.5.1.4
   H2O + Monocarboxylic acid amide -> NH3 + Carboxylic acid  (cytosol)

384. NADH:protein-disulfide oxidoreductase, EC 1.8.1.8
   NAD + Protein dithiol -> NADH + H+ + Protein disulfide  (cytosol)

385. NADPH:protein-disulfide oxidoreductase, EC 1.8.1.8
   NADP + Protein dithiol <-> NADPH + H+ + Protein disulfide  (cytosol)

386. UDPglucose:poly(glycerol-phosphate) alpha-D-glucosyltransferase, EC 2.4.1.52
   UDP-glucose + (Glycerophosphate)n <-> UDP + alpha-D-Glucosylpoly(glycerol phosphate)  (cytosol)

387. S-(2-Hydroxyacyl)glutathione hydrolase, EC 3.1.2.6
   H2O + S-(2-Hydroxyacyl)glutathione -> GSH + 2-Hydroxy carboxylate  (cytosol)

388. arsenate reductase, EC 1.20.4.1
   2 GSH + 2 H+ + Arsenate <-> H2O + Oxidized glutathione + Arsenite  (cytosol)

389. Aminoacyl-tRNA aminoacylhydrolase, EC 3.1.1.29
   H2O + N-Substituted aminoacyl-tRNA -> H+ + tRNA + N-Substituted amino acid  (cytosol)

390. biotin-carboxyl-carrier-protein:carbon-dioxide ligase (ADP-forming), EC 6.3.4.14
   ATP + H2CO3 + Holo-[carboxylase] <-> ADP + Phosphate + H+ + Carboxybiotin-carboxyl-carrier protein  (cytosol)

391. Digalactosyl-diacylglycerol galactohydrolase, EC 3.2.1.22
   H2O + DGDG -> Galactose + MGDG  (cytosol)

392. rxn06760, EC 3.2.1.18
   H2O + GD1a -> Neu5Ac + GM1  (cytosol)

393. D-Galactosyl-N-acetyl-D-galactosaminyl-(N-acetylneuraminyl)-D-, EC 3.2.1.23
   H2O + GM1 -> Galactose + GM2  (cytosol)

394. rxn06752, EC 3.2.1.18
   H2O + GM2 -> Neu5Ac + GA2  (cytosol)

395. Cyanoglycoside glucohydrolase, EC 3.2.1.21
   H2O + Cyanoglycoside -> D-Glucose + Cyanohydrin  (cytosol)

396. rxn06889, EC 1.1.1.1
   cis-3-Chloro-2-propene-1-ol -> 2 H+ + cis-3-Chloroallyl aldehyde  (cytosol)

397. rubredoxin:superoxide oxidoreductase, EC 1.15.1.2
   2 H+ + O2- + Reduced rubredoxin <-> H2O2 + Oxidized rubredoxin  (cytosol)

398. rxn07056, EC 3.5.1.1, 3.5.1.2, 3.5.1.3, 3.5.1.4, 3.5.1.5, 3.5.1.6, 3.5.1.12, 3.5.1.19, 3.5.1.20, 3.5.1.29, 3.5.1.30, 3.5.1.35, 3.5.1.38, 3.5.1.42, 3.5.1.43, 3.5.1.44
   H2O + Amide -> NH3 + Carboxylic acid  (cytosol)

399. rxn07059, EC 3.5.3.5, 3.5.3.6, 3.5.3.9, 3.5.3.12, 3.5.3.13
   NH3 + Amide -> H2O + H+ + Amidines  (cytosol)

400. alpha-D-glucuronate:N-acetyl-beta-D-galactosaminyl-(1->4)-beta-D-, EC 2.4.1.226
   UDPglucuronate + N-Acetyl-beta-D-galactosaminyl-(1->4)-beta-D- glucuronosylproteoglycan <-> UDP + beta-D-Glucuronosyl-(1->3)-N-acetyl-beta-D-galactosaminyl-(1->4)- beta-D-glucuronosylproteoglycan  (cytosol)

401. myo-inositol-hexakisphosphate 5-phosphohydrolase, EC 3.1.3.62, 3.1.3.72
   H2O + Phytate -> Phosphate + H+ + myo-Inositol 1,2,3,4,6-pentakisphosphate  (cytosol)

402. myo-inositol-hexakisphosphate 5-phosphohydrolase, EC 3.1.3.62
   H2O + Phytate -> Phosphate + H+ + myo-Inositol pentakisphosphate  (cytosol)

403. rxn07846, EC 4.6.1.-
   2 GTP <-> 2 PPi + cdiGMP  (cytosol)

404. cyclic bis(3->5')diguanylate 3-guanylylhydrolase, EC 3.1.4.52
   H2O + cdiGMP <-> 5'-Phosphoguanylyl(3'->5')guanosine  (cytosol)

405. 3-oxoacyl-[acyl-carrier-protein] reductase (n-C12:1), EC 1.1.1.100
   NADPH + H+ + 3-oxo-cis-dodec-5-enoyl-[acyl-carrier protein] -> NADP + (R)-3-hydroxy-cis-dodec-5-enoyl-[acyl-carrier protein]  (cytosol)

406. 3-oxoacyl-[acyl-carrier-protein] reductase (n-C14:1), EC 1.1.1.100
   NADPH + H+ + 3-oxo-cis-myristol-7-eoyl-[acyl-carrier protein] -> NADP + (R)-3-hydroxy-cis-myristol-7-eoyl-[acyl-carrier protein]  (cytosol)

407. 3-oxoacyl-[acyl-carrier-protein] reductase (n-C16:1), EC 1.1.1.100
   NADPH + H+ + 3-oxo-cis-palm-9-eoyl-[acyl-carrier protein] -> NADP + (R)-3-hydroxy-cis-palm-9-eoyl-[acyl-carrier protein]  (cytosol)

408. 3-oxoacyl-[acyl-carrier-protein] reductase (n-C18:0), EC 1.1.1.100
   NADPH + H+ + 3-Oxooctadecanoyl-[acyl-carrier protein] -> NADP + R-3-Hydroxyoctadecanoyl-acyl-carrierprotein-  (cytosol)

409. 3-oxoacyl-[acyl-carrier-protein] reductase (n-C18:1), EC 1.1.1.100
   NADPH + H+ + 3-oxo-cis-vacc-11-enoyl-[acyl-carrier protein] -> NADP + (R)-3-hydroxy-cis-vacc-11-enoyl-[acyl-carrier protein]  (cytosol)

410. 3-oxoacyl-[acyl-carrier-protein] reductase (n-C4:0), EC 1.1.1.100
   NADPH + H+ + Acetoacetyl-ACP -> NADP + (R)-3-Hydroxyacyl-[acyl-carrier protein]  (cytosol)

411. Arbutin 6-phosphate glucohydrolase, EC 3.2.1.86
   H2O + Arbutin-6P -> D-glucose-6-phosphate + Quinol  (cytosol)

412. Biotin synthase, EC 2.8.1.6
   S-Adenosyl-L-methionine + S + Dethiobiotin -> L-Methionine + H+ + BIOT + 5'-Deoxyadenosine  (cytosol)

413. diacylglycerol kinase (n-C12:0), EC 2.7.1.107
   ATP + 1,2-Diacyl-sn-glycerol didodecanoyl -> ADP + 1,2-didodecanoyl-sn-glycerol 3-phosphate  (cytosol)

414. diacylglycerol kinase (n-C14:0), EC 2.7.1.107
   ATP + 1,2-Diacyl-sn-glycerol ditetradecanoyl -> ADP + 1,2-ditetradecanoyl-sn-glycerol 3-phosphate  (cytosol)

415. diacylglycerol kinase (n-C14:1), EC 2.7.1.107
   ATP + 1,2-Diacyl-sn-glycerol ditetradec-7-enoyl -> ADP + 1,2-ditetradec-7-enoyl-sn-glycerol 3-phosphate  (cytosol)

416. diacylglycerol kinase (n-C16:0), EC 2.7.1.107
   ATP + 1,2-Diacyl-sn-glycerol dihexadecanoyl -> ADP + 1,2-dihexadecanoyl-sn-glycerol 3-phosphate  (cytosol)

417. diacylglycerol kinase (n-C16:1), EC 2.7.1.107
   ATP + 1,2-Diacyl-sn-glycerol dihexadec-9-enoyl -> ADP + 1,2-dihexadec-9-enoyl-sn-glycerol 3-phosphate  (cytosol)

418. diacylglycerol kinase (n-C18:0), EC 2.7.1.107
   ATP + 1,2-Diacyl-sn-glycerol dioctadecanoyl -> ADP + 1,2-dioctadecanoyl-sn-glycerol 3-phosphate  (cytosol)

419. diacylglycerol kinase (n-C18:1), EC 2.7.1.107
   ATP + 1,2-Diacyl-sn-glycerol dioctadec-11-enoyl -> ADP + 1,2-dioctadec-11-enoyl-sn-glycerol 3-phosphate  (cytosol)

420. enoyl-[acyl-carrier-protein] reductase (NADH) (n-C12:1), EC 1.3.1.9
   NADH + H+ + trans-3-cis-5-dodecenoyl-[acyl-carrier protein] -> NAD + cis-dodec-5-enoyl-[acyl-carrier protein]  (cytosol)

421. enoyl-[acyl-carrier-protein] reductase (NADPH) (n-C12:1), EC 1.3.1.10
   NADPH + H+ + trans-3-cis-5-dodecenoyl-[acyl-carrier protein] -> NADP + cis-dodec-5-enoyl-[acyl-carrier protein]  (cytosol)

422. enoyl-[acyl-carrier-protein] reductase (NADH) (n-C14:1), EC 1.3.1.9
   NADH + H+ + trans-3-cis-7-myristoleoyl-[acyl-carrier protein] -> NAD + Tetradecenoyl-ACP  (cytosol)

423. fatty-acyl-ACP hydrolase, EC 3.1.2.14
   H2O + Tetradecenoyl-ACP -> H+ + ACP + tetradecenoate  (cytosol)

424. enoyl-[acyl-carrier-protein] reductase (NADPH) (n-C14:1), EC 1.3.1.10
   NADPH + H+ + trans-3-cis-7-myristoleoyl-[acyl-carrier protein] -> NADP + Tetradecenoyl-ACP  (cytosol)

425. enoyl-[acyl-carrier-protein] reductase (NADH) (n-C16:1), EC 1.3.1.9
   NADH + H+ + trans-3-cis-9-palmitoleoyl-[acyl-carrier protein] -> NAD + Hexadecenoyl-ACP  (cytosol)

426. fatty-acyl-ACP hydrolase, EC 3.1.2.14
   H2O + Hexadecenoyl-ACP -> H+ + ACP + hexadecenoate  (cytosol)

427. enoyl-[acyl-carrier-protein] reductase (NADPH) (n-C16:1), EC 1.3.1.10
   NADPH + H+ + trans-3-cis-9-palmitoleoyl-[acyl-carrier protein] -> NADP + Hexadecenoyl-ACP  (cytosol)

428. enoyl-[acyl-carrier-protein] reductase (NADH) (n-C18:0), EC 1.3.1.9
   NADH + H+ + trans-octadec-2-enoyl-[acyl-carrier protein] -> NAD + Octadecanoyl-ACP  (cytosol)

429. enoyl-[acyl-carrier-protein] reductase (NADPH) (n-C18:0), EC 1.3.1.10
   NADPH + H+ + trans-octadec-2-enoyl-[acyl-carrier protein] -> NADP + Octadecanoyl-ACP  (cytosol)

430. enoyl-[acyl-carrier-protein] reductase (NADH) (n-C18:1), EC 1.3.1.9
   NADH + H+ + trans-3-cis-11-vacceoyl-[acyl-carrier protein] -> NAD + Octadecenoyl-ACP  (cytosol)

431. fatty-acyl-ACP hydrolase, EC 3.1.2.14
   H2O + Octadecenoyl-ACP -> H+ + ACP + octadecenoate  (cytosol)

432. enoyl-[acyl-carrier-protein] reductase (NADPH) (n-C18:1), EC 1.3.1.10
   NADPH + H+ + trans-3-cis-11-vacceoyl-[acyl-carrier protein] -> NADP + Octadecenoyl-ACP  (cytosol)

433. 3-hydroxyacyl-CoA dehydratase (3-hydroxyoctadecanoyl-CoA), EC 4.2.1.17
   H2O + (2E)-Octadecenoyl-CoA -> (S)-3-Hydroxyoctadecanoyl-CoA  (cytosol)

434. fatty-acid-CoA ligase (decanoate transport via vectoral Co-A coupling), EC 6.2.1.3
   ATP + CoA + H+ + Decanoate -> PPi + AMP + Decanoyl-CoA  (cytosol)

435. fatty-acid-CoA ligase (hexanoate transport via vectoral Co-A coupling), EC 6.2.1.3
   ATP + CoA + H+ + Hexanoate -> PPi + AMP + Hexanoyl-CoA  (cytosol)

436. fatty-acid-CoA ligase (octanoate transport via vectoral Co-A coupling), EC 6.2.1.3
   ATP + CoA + H+ + octanoate -> PPi + AMP + Octanoyl-CoA  (cytosol)

437. Glycerophosphodiester phosphodiesterase (Glycerophosphoserine), EC 3.1.4.46
   H2O + Glycerophosphoserine -> L-Serine + Glycerol-3-phosphate  (cytosol)

438. 2,3-Dihydroxybenzoate:L-serine ligase, EC 6.3.2.14
   ATP + L-Serine + 2,3-Dihydroxybenzoate -> ADP + Phosphate + H+ + 2,3-Dihydroxy-N-benzoyl-L-serine  (cytosol)

439. 2,3-Dihydroxybenzoate:L-serine ligase, EC 6.3.2.14
   ATP + L-Serine + 2,3-Dihydroxybenzoate -> PPi + AMP + 2,3-Dihydroxy-N-benzoyl-L-serine  (cytosol)

440. Phosphatidylserine syntase (Ecoli), EC 2.7.8.8
   L-Serine + CDP-diacylglycerol -> CMP + phosphatidylserine (Ecoli)  (cytosol)

441. Phosphatidylserine decarboxylase (Ecoli), EC 4.1.1.65
   H+ + phosphatidylserine (Ecoli) -> CO2 + Phosphatidylethanolamine (Ecoli)  (cytosol)

442. murein L,D-carboxypeptidase (murein5px4p) (periplasm), EC 3.4.17.13
   H2O + two disacharide linked murein units, pentapeptide crosslinked tetrapeptide (A2pm->D-ala) (middle of chain) <-> Ala-Ala + two disacharide linked murein units, tripeptide crosslinked tetrapeptide (A2pm->D-ala) (middle of chain)  (cytosol)

443. murein L,D-carboxypeptidase (murein5p5p) (periplasm), EC 3.4.17.13
   H2O + two linked disacharide pentapeptide murein units (uncrosslinked, middle of chain) <-> Ala-Ala + two linked disacharide pentapeptide and tripeptide murein units (uncrosslinked, middle of chain)  (cytosol)

444. murein L,D-carboxypeptidase (murein5px3p) (periplasm), EC 3.4.17.13
   H2O + two disacharide linked murein units, pentapeptide corsslinked tripeptide (A2pm->A2pm) (middle of chain) <-> Ala-Ala + two disacharide linked murein units, tripeptide crosslinked tripeptide (A2pm->A2pm) (middle of chain)  (cytosol)

445. 5'-nucleotidase (dIMP), EC 3.1.3.5
   H2O + dIMP -> Phosphate + H+ + Deoxyinosine  (cytosol)

446. Nucleoside triphosphate tripolyhydrolase, EC 3.1.5.1
   H2O + GTP -> H+ + Guanosine + Triphosphate  (cytosol)

447. UDP-N-acetyl-D-glucosamine pyrophosphohydrolase (periplasm), EC 3.6.1.45
   H2O + UDP-N-acetylglucosamine -> UMP + N-Acetyl-D-glucosamine1-phosphate  (cytosol)

448. N-acetyl-D-glucosamine 1-phosphatase (periplasm), EC 3.1.3.10
   H2O + N-Acetyl-D-glucosamine1-phosphate -> Phosphate + H+ + N-Acetyl-D-glucosamine  (cytosol)

449. ATP:N-acetyl-D-glucosamine 1-phosphotransferase, EC 2.7.1.162
   ATP + N-Acetyl-D-glucosamine <-> ADP + N-Acetyl-D-glucosamine1-phosphate  (cytosol)

450. UDPgalactose pyrophosphohydrolase, EC 3.6.1.45
   H2O + UDP-galactose -> UMP + D-Galactose 1-phosphate  (cytosol)

451. D-galactose 1-phosphatase, EC 3.1.3.10
   H2O + D-Galactose 1-phosphate -> Phosphate + H+ + Galactose  (cytosol)

452. UDP-D-glucuronate pyrophosphohydrolase (periplasm), EC 3.6.1.45
   H2O + UDPglucuronate -> UMP + D-Glucuronate 1-phosphate  (cytosol)

453. 1,4-alpha-glucan branching enzyme, EC 2.4.1.18
   Amylose <-> Glycogen  (cytosol)

454. cpd00155 phosphorylase, EC 2.4.1.1
   Phosphate + H+ + Glycogen <-> Glucose-1-phosphate + glycogen(n-1)  (cytosol)

455. glycogen phosphorylase, EC 2.4.1.1
   Phosphate + H+ + branching glycogen <-> Glucose-1-phosphate + glycogen(n-1)branch  (cytosol)

456. glycogen synthase (ADPGlc), EC 2.4.1.21
   ADPglucose + glycogen(n-1) <-> ADP + Glycogen  (cytosol)

457. 1,4-alpha-glucan branching enzyme (glycogen -> bglycogen), EC 2.4.1.18
   Glycogen <-> branching glycogen  (cytosol)

458. glycogen synthase (UDPGlc), EC 2.4.1.11
   UDP-glucose + glycogen(n-1) <-> UDP + Glycogen  (cytosol)

459. glutamate-5-semialdehyde dehydrogenase, EC 1.2.1.41
   NADH + L-Glutamyl 5-phosphate <-> NAD + Phosphate + L-Glutamate5-semialdehyde  (cytosol)

460. fatty-acid--CoA ligase (n-C26:0), peroxisomal, EC 6.2.1.3
   ATP + CoA + H+ + hexacosanoate -> PPi + AMP + Hexacosanoyl-CoA  (cytosol)

461. fatty-acid--CoA ligase (n-C24:0), peroxisomal, EC 6.2.1.3
   ATP + CoA + H+ + tetracosanoate -> PPi + AMP + Lignoceroyl-CoA  (cytosol)

462. fatty-acyl-ACP hydrolase, EC 3.1.2.14
   H2O + Octadecynoyl-ACP -> H+ + ACP + octadecynoate  (cytosol)

463. fatty-acid--CoA ligase (octadecynoate), EC 6.2.1.3
   ATP + CoA + H+ + octadecynoate -> PPi + AMP + Octadecynoyl-CoA  (cytosol)

464. 3-hydroxyacyl-CoA dehydratase (3-hydroxyhexacosyl-CoA), peroxisomal, EC 4.2.1.17
   H2O + trans-Hexacos-2-enoyl-CoA <-> (S)-3-Hydroxyhexacosyl-CoA  (cytosol)

465. NADH dehydrogenase, mitochondrial, EC 1.6.99.3
   NADH + H+ + Ubiquinone-6 -> NAD + Ubiquinol-6  (cytosol)

466. biotin synthase, EC 2.8.1.6
   S + Dethiobiotin -> 2 H+ + BIOT  (cytosol)

467. mevalonate kinase (gtp), EC 2.7.1.36
   GTP + Mevalonic acid -> GDP + 5-phosphomevalonate  (cytosol)

468. 4-amino-5-hydroxymethyl-2-methylpyrimidine synthetase
   AIR -> Phosphate + Glycolaldehyde + Toxopyrimidine  (cytosol)

469. cytosine 5-methyltransferase, EC 2.1.1.37
   S-Adenosyl-L-methionine + Cytosine -> S-Adenosyl-homocysteine + H+ + 5-Methylcytosine  (cytosol)

470. dihydroxy-acid dehydratase (2,3-dihydroxy-3-methylpentanoate), EC 4.2.1.9
   2,3-Dihydroxy-3-methylvalerate -> H2O + (R)-2-Oxo-3-methylpentanoate  (cytosol)

471. alpha-amylase, EC 3.2.1.1
   Starch <-> Dextrin  (cytosol)

472. alpha-N-arabinofuranosidase, EC 3.2.1.55
   2 H2O + Arabinan <-> 3 L-Arabinose  (cytosol)

473. Salicin 6-phosphate glucohydrolase, EC 3.2.1.86
   H2O + Salicin-6P -> D-glucose-6-phosphate + Saligenin  (cytosol)

474. xylan 1,4-beta-xylosidase, EC 3.2.1.37
   H2O + 1,4-beta-D-Xylan <-> Xylose  (cytosol)

475. fatty-acid--CoA ligase (Iso-C16:1), EC 6.2.1.3
   ATP + CoA + Fatty acid (Iso-C16:1) -> PPi + AMP + Iso-C16:1 CoA  (cytosol)

476. fatty-acid--CoA ligase (anteiso-C17:1), EC 6.2.1.3
   ATP + CoA + Fatty acid (Anteiso-C17:1) -> PPi + AMP + Anteiso-C17:1 CoA  (cytosol)

477. fatty-acid--CoA ligase (Iso-C17:1), EC 6.2.1.3
   ATP + CoA + Fatty acid (Iso-C17:1) -> PPi + AMP + Iso-C17:1 CoA  (cytosol)

478. dCMP deaminase (CMP), EC 3.5.4.12
   H2O + CMP + H+ -> NH3 + UMP  (cytosol)

479. NAD kinase (GTP), EC 2.7.1.23
   NAD + GTP -> NADP + GDP  (cytosol)

480. NAD kinase (dGTP), EC 2.7.1.23
   NAD + dGTP -> NADP + dGDP  (cytosol)

481. NAD kinase (dTTP), EC 2.7.1.23
   NAD + TTP -> NADP + dTDP  (cytosol)

482. cob(I)alamin adenosyltransferase, EC 2.5.1.17
   H2O + ATP + Cbl <-> Phosphate + PPi + Calomide  (cytosol)

483. Phosphatidylglycerol phosphate phosphatase (Ecoli), EC 3.1.3.27
   H2O + Phosphatidylglycerophosphate -> Phosphate + H+ + Phospatidylglycerol (Ecoli)  (cytosol)

484. CDP-glycerol:poly(glycerophosphate) glycerophosphotransferase, EC 2.7.8.12
   45 CDPglycerol + N-Acetyl-beta-D-mannosaminyl-1,4-N-acetyl-D- glucosaminyldiphosphoundecaprenol -> 45 CMP + Prenol-45n teichoic acid  (cytosol)

485. Poly(glycerol-phosphate) alpha-glucosyltransferase, EC 2.4.1.52
   45 UDP-glucose + Prenol-45n teichoic acid -> 45 UDP + Prenol-45n teichoic acid-glucose substituted  (cytosol)

486. isoheptadecanoyl-phosphatidylserine decarboxylase, EC 4.1.1.65
   CO2 + Diisoheptadecanoylphosphatidylethanolamine -> 2 H+ + Diisoheptadecanoylphosphatidylserine  (cytosol)

487. anteisoheptadecanoyl-phosphatidylserine decarboxylase, EC 4.1.1.65
   CO2 + Dianteisoheptadecanoylphosphatidylethanolamine -> 2 H+ + Dianteisoheptadecanoylphosphatidylserine  (cytosol)

488. isotetradecanoyl-phosphatidylserine decarboxylase, EC 4.1.1.65
   CO2 + Diisotetradecanoylphosphatidylethanolamine -> 2 H+ + Diisotetradecanoylphosphatidylserine  (cytosol)

489. isopentadecanoyl-phosphatidylserine decarboxylase, EC 4.1.1.65
   CO2 + Diisopentadecanoylphosphatidylethanolamine -> 2 H+ + Diisopentadecanoylphosphatidylserine  (cytosol)

490. anteisopentadecanoyl-phosphatidylserine decarboxylase, EC 4.1.1.65
   CO2 + Dianteisopentadecanoylphosphatidylethanolamine -> 2 H+ + Dianteisopentadecanoylphosphatidylserine  (cytosol)

491. isohexadecanoyl-phosphatidylserine decarboxylase, EC 4.1.1.65
   CO2 + Diisohexadecanoylphosphatidylethanolamine -> 2 H+ + Diisohexadecanoylphosphatidylserine  (cytosol)

492. isoheptadecanoyl-Diacylglycerol kinase, EC 2.7.1.107
   ATP + 1,2-Diisoheptadecanoyl-sn-glycerol -> ADP + 1,2-diisoheptadecanoyl-sn-glycerol 3-phosphate  (cytosol)

493. anteisoheptadecanoyl-Diacylglycerol kinase, EC 2.7.1.107
   ATP + 1,2-Dianteisoheptadecanoyl-sn-glycerol -> ADP + 1,2-dianteisoheptadecanoyl-sn-glycerol 3-phosphate  (cytosol)

494. isotetradecanoyl-Diacylglycerol kinase, EC 2.7.1.107
   ATP + 1,2-Diisotetradecanoyl-sn-glycerol -> ADP + 1,2-diisotetradecanoyl-sn-glycerol 3-phosphate  (cytosol)

495. isopentadecanoyl-Diacylglycerol kinase, EC 2.7.1.107
   ATP + 1,2-Diisopentadecanoyl-sn-glycerol -> ADP + 1,2-diisopentadecanoyl-sn-glycerol 3-phosphate  (cytosol)

496. anteisopentadecanoyl-Diacylglycerol kinase, EC 2.7.1.107
   ATP + 1,2-Dianteisopentadecanoyl-sn-glycerol -> ADP + 1,2-dianteisopentadecanoyl-sn-glycerol 3-phosphate  (cytosol)

497. isohexadecanoyl-Diacylglycerol kinase, EC 2.7.1.107
   ATP + 1,2-Diisohexadecanoyl-sn-glycerol -> ADP + 1,2-diisohexadecanoyl-sn-glycerol 3-phosphate  (cytosol)

498. palmitoyl-lipoteichoic acid synthesis (n=24), linked, unsubstituted, EC 2.7.8.12
   24 CDPglycerol + Diglucosyl-1,2 dipalmitoylglycerol -> 24 CMP + Palmitoyllipoteichoic acid (n=24), linked, unsubstituted  (cytosol)

499. palmitoyl-lipoteichoic acid synthesis (n=24), linked, glucose substituted, EC 2.4.1.52
   24 UDP-glucose + Palmitoyllipoteichoic acid (n=24), linked, unsubstituted -> 24 UDP + Palmitoyllipoteichoic acid (n=24), linked, glucose substituted  (cytosol)

500. myristoyl-lipoteichoic acid synthesis (n=24), linked, unsubstituted, EC 2.7.8.12
   24 CDPglycerol + Diglucosyl-1,2 dimyristoylglycerol -> 24 CMP + Myristoyllipoteichoic acid (n=24), linked, unsubstituted  (cytosol)

501. myristoyl-lipoteichoic acid synthesis (n=24), linked, glucose substituted, EC 2.4.1.52
   24 UDP-glucose + Myristoyllipoteichoic acid (n=24), linked, unsubstituted -> 24 UDP + Myristoyllipoteichoic acid (n=24), linked, glucose substituted  (cytosol)

502. stearoyl-lipoteichoic acid synthesis (n=24), linked, unsubstituted, EC 2.7.8.12
   24 CDPglycerol + Diglucosyl-1,2 distearoylglycerol -> 24 CMP + Stearoyllipoteichoic acid (n=24), linked, unsubstituted  (cytosol)

503. stearoyl-lipoteichoic acid synthesis (n=24), linked, glucose substituted, EC 2.4.1.52
   24 UDP-glucose + Stearoyllipoteichoic acid (n=24), linked, unsubstituted -> 24 UDP + Stearoyllipoteichoic acid (n=24), linked, glucose substituted  (cytosol)

504. isoheptadecanoyl-lipoteichoic acid synthesis (n=24), linked, unsubstituted, EC 2.7.8.12
   24 CDPglycerol + Diglucosyl-1,2 diisoheptadecanoylglycerol -> 24 CMP + Isoheptadecanoyllipoteichoic acid (n=24), linked, unsubstituted  (cytosol)

505. isoheptadecanoyl-lipoteichoic acid synthesis (n=24), linked, glucose substituted, EC 2.4.1.52
   24 UDP-glucose + Isoheptadecanoyllipoteichoic acid (n=24), linked, unsubstituted -> 24 UDP + Isoheptadecanoyllipoteichoic acid (n=24), linked, glucose substituted  (cytosol)

506. anteisoheptadecanoyl-lipoteichoic acid synthesis (n=24), linked, unsubstituted, EC 2.7.8.12
   24 CDPglycerol + Diglucosyl-1,2 dianteisoheptadecanoylglycerol -> 24 CMP + Anteisoheptadecanoyllipoteichoic acid (n=24), linked, unsubstituted  (cytosol)

507. anteisoheptadecanoyl-lipoteichoic acid synthesis (n=24), linked, glucose substituted, EC 2.4.1.52
   24 UDP-glucose + Anteisoheptadecanoyllipoteichoic acid (n=24), linked, unsubstituted -> 24 UDP + Anteisoheptadecanoyllipoteichoic acid (n=24), linked, glucose substituted  (cytosol)

508. isotetradecanoyl-lipoteichoic acid synthesis (n=24), linked, unsubstituted, EC 2.7.8.12
   24 CDPglycerol + Diglucosyl-1,2 diisotetradecanoylglycerol -> 24 CMP + Isotetradecanoyllipoteichoic acid (n=24), linked, unsubstituted  (cytosol)

509. isotetradecanoyl-lipoteichoic acid synthesis (n=24), linked, glucose substituted, EC 2.4.1.52
   24 UDP-glucose + Isotetradecanoyllipoteichoic acid (n=24), linked, unsubstituted -> 24 UDP + Isotetradecanoyllipoteichoic acid (n=24), linked, glucose substituted  (cytosol)

510. isopentadecanoyl-lipoteichoic acid synthesis (n=24), linked, unsubstituted, EC 2.7.8.12
   24 CDPglycerol + Diglucosyl-1,2 diisopentadecanoylglycerol -> 24 CMP + Isopentadecanoyllipoteichoic acid (n=24), linked, unsubstituted  (cytosol)

511. isopentadecanoyl-lipoteichoic acid synthesis (n=24), linked, glucose substituted, EC 2.4.1.52
   24 UDP-glucose + Isopentadecanoyllipoteichoic acid (n=24), linked, unsubstituted -> 24 UDP + Isopentadecanoyllipoteichoic acid (n=24), linked, glucose substituted  (cytosol)

512. anteisopentadecanoyl-lipoteichoic acid synthesis (n=24), linked, unsubstituted, EC 2.7.8.12
   24 CDPglycerol + Diglucosyl-1,2 dianteisopentadecanoylglycerol -> 24 CMP + Anteisopentadecanoyllipoteichoic acid (n=24), linked, unsubstituted  (cytosol)

513. anteisopentadecanoyl-lipoteichoic acid synthesis (n=24), linked, glucose substituted, EC 2.4.1.52
   24 UDP-glucose + Anteisopentadecanoyllipoteichoic acid (n=24), linked, unsubstituted -> 24 UDP + Anteisopentadecanoyllipoteichoic acid (n=24), linked, glucose substituted  (cytosol)

514. isohexadecanoyl-lipoteichoic acid synthesis (n=24), linked, unsubstituted, EC 2.7.8.12
   24 CDPglycerol + Diglucosyl-1,2 diisohexadecanoylglycerol -> 24 CMP + Isohexadecanoyllipoteichoic acid (n=24), linked, unsubstituted  (cytosol)

515. isohexadecanoyl-lipoteichoic acid synthesis (n=24), linked, glucose substituted, EC 2.4.1.52
   24 UDP-glucose + Isohexadecanoyllipoteichoic acid (n=24), linked, unsubstituted -> 24 UDP + Isohexadecanoyllipoteichoic acid (n=24), linked, glucose substituted  (cytosol)

516. fatty-acid--CoA ligase (Iso-C14:0), EC 6.2.1.3
   ATP + CoA + H+ + fa1 -> PPi + AMP + Iso-C14:0 CoA  (cytosol)

517. fatty-acid--CoA ligase (anteiso-C15:0), EC 6.2.1.3
   ATP + CoA + H+ + fa4 -> PPi + AMP + Anteiso-C15:0 CoA  (cytosol)

518. fatty-acid--CoA ligase (Iso-C15:0), EC 6.2.1.3
   ATP + CoA + H+ + fa3 -> PPi + AMP + Iso-C15:0 CoA  (cytosol)

519. fatty-acid--CoA ligase (Iso-C16:0), EC 6.2.1.3
   ATP + CoA + H+ + fa6 -> PPi + AMP + Iso-C16:0 CoA  (cytosol)

520. fatty-acid--CoA ligase (anteiso-C17:0), EC 6.2.1.3
   ATP + CoA + H+ + fa12 -> PPi + AMP + Anteiso-C17:0 CoA  (cytosol)

521. fatty-acid--CoA ligase (Iso-C17:0), EC 6.2.1.3
   ATP + CoA + H+ + fa11 -> PPi + AMP + Iso-C17:0 CoA  (cytosol)

522. S-Adenosyl-L-methionine:tRNA (guanine-N1-)-methyltransferase, EC 2.1.1.31
   S-Adenosyl-L-methionine + tRNA guanine -> S-Adenosyl-homocysteine + H+ + tRNA containing N1-methylguanine  (cytosol)

523. S-Adenosyl-L-methionine:tRNA (guanine-N7-)-methyltransferase, EC 2.1.1.33
   S-Adenosyl-L-methionine + tRNA guanine -> S-Adenosyl-homocysteine + tRNA containing N7-methylguanine  (cytosol)

524. S-Adenosyl-L-methionine:tRNA (guanosine-2'-O-)-methyltransferase, EC 2.1.1.34
   S-Adenosyl-L-methionine + tRNA guanine -> S-Adenosyl-homocysteine + H+ + tRNA containing 2'-O-methylguanosine  (cytosol)

525. rxn11599, EC 3.5.2.6
   H2O + Penicillin G -> H+ + Benzylpenicilloic acid  (cytosol)

526. 4-(phosphonooxy)threonine:NAD oxidoreductase, EC 1.1.1.262
   NAD + 4-(Phosphonooxy)-threonine <-> NADH + CO2 + 3-Amino-2-oxopropyl phosphate  (cytosol)

527. Plasmenylcholine 2-acylhydrolase, EC 3.1.1.4
   H2O + Plasmenylcholine -> Carboxylic acid + H+ + 1-Alkenylglycerophosphocholine  (cytosol)

528. ferrochelatase
   Fe2+ + Protoporphyrin <-> Heme + 2 H+  (cytosol)

529. adenine phosphoribosyltransferase, EC 2.4.2.7
   PPi + AICAR <-> PRPP + C04051  (cytosol)

530. 3-Hydroxybutyryl-CoA-hydratase
   H2O + Crotonyl-CoA <-> 3-Hydroxybutyryl-CoA  (cytosol)

531. 3-Hydroxybutyryl-CoA-reductase
   NAD + 3-Hydroxybutyryl-CoA <-> NADH + H+ + Acetoacetyl-CoA  (cytosol)

532. ferredoxin-NADP reductase, EC 1.18.1.2
   NADP + H+ + ferrodoxin (reduced form 4:2) <-> NADPH + ferrodoxin (oxidized form 4:2)  (cytosol)

533. NADH dehydrogenase (methylmenaquinone7 & no proton), EC 1.6.99.3
   NADH + H+ + methylmenaquinone 7 -> NAD + methymenaquinol 7  (cytosol)

534. proline oxidase, EC 1.5.1.2
   L-Proline + Ubiquinone-8 -> H+ + 1-Pyrroline-5-carboxylate + Ubiquinol-8  (cytosol)

535. Spermidine dehydrogenase
   4-Aminobutanal + 1,3-Propanediamine + FADH2 -> H2O + FAD + Spermidine  (cytosol)

536. Peptidoglycan subunit synthesis
   2 Undecaprenyl-diphospho-N-acetylmuramoyl--N-acetylglucosamine-L-ala-D-glu-meso-2-6-diaminopimeloyl-D-ala-D-ala -> 2 H+ + 2 Bactoprenyl diphosphate + two linked disacharide pentapeptide murein units (uncrosslinked, middle of chain)  (cytosol)

537. [enzyme]-S-sulfanylcysteine:tRNA-uridine sulfurtransferase(ATP-hydrolysing), EC 2.8.1.4
   ATP + tRNA uridine + C15812 <-> PPi + AMP + C15811 + tRNA containing s2U  (cytosol)

538. Hydrogen selenide:NADP+ oxidoreductase, EC 1.8.1.2
   4 NADPH + 2 H+ + Selenite -> 3 H2O + 4 NADP + Selenide  (cytosol)

539. AMP,sulfite:(acceptor) oxidoreductase, EC 1.8.99.2
   AMP + Cytochrome c3+ + Selenite -> 2 H+ + Cytochrome c2+ + Adenylylselenate  (cytosol)

540. AMP,sulfite:(acceptor) oxidoreductase, EC 1.8.99.2
   2 Cytochrome c2+ + Adenylylselenate -> AMP + 2 Cytochrome c3+ + Selenite  (cytosol)

541. Hydrogen selenide:NADP+ oxidoreductase, EC 1.8.1.2
   3 NADP + 9 H+ + Selenite -> 3 H2O + 3 NADPH + Selenide  (cytosol)

542. ATP:[protein]-L-tyrosine O-phosphotransferase (receptor-type), EC 2.7.10.1, 2.7.10.2, 2.7.12.1, 2.7.12.2
   ATP + Protein tyrosine -> ADP + Protein tyrosine phosphate  (cytosol)

543. Protein-tyrosine-phosphate phosphohydrolase, EC 3.1.3.48
   H2O + Protein tyrosine phosphate -> Phosphate + H+ + Protein tyrosine  (cytosol)

544. Alditol:NAD+ 1-oxidoreductase, EC 1.1.1.21
   NADH + H+ + Aldose -> NAD + Alditol  (cytosol)

545. Alditol:NADP+ 1-oxidoreductase, EC 1.1.1.21
   NADP + Alditol <-> NADPH + H+ + Aldose  (cytosol)